One subsystem of Generated by homology with MetaCyc database (JunGeng/Microbiota-D3), a genome-scale metabolic model of Ligilactobacillus salivarius UCC118: 3 reactions and 3 genes.

1. glucose-1-phosphate thymidylyltransferase;dTDP-glucose pyrophosphorylase, EC 2.7.7.24
   alpha-D-glucopyranose 1-phosphate + H+ + dTTP => dTDP-alpha-D-glucose + diphosphate  (system)
   Genes: YP_536459.1

2. dTDP-glucose 4,6-dehydratase;dTDP-D-glucose 4,6-dehydratase;dTDP-glucose-4,6-dehydratase, EC 4.2.1.46
   dTDP-alpha-D-glucose => dTDP-4-dehydro-6-deoxy-alpha-D-glucopyranose + H2O  (system)
   Genes: YP_536457.1

3. dTDP-2,6-dideoxy-D-glycero-hex-2-enos-4-ulose 3-ketoreductase;dTDP-3,4-didehydro-2,6-dideoxy-alpha-D-glucose reductase;dTDP-3,4-diketo-2,6-dideoxy-D-glucose 3-ketoreductase, EC 1.1.1.384
   dTDP-3,4-didehydro-2,6-dideoxy-alpha-D-glucose + NADPH + H+ => dTDP-4-dehydro-2,6-dideoxy-alpha-D-threo-hexopyranose + NADP+  (system)
   Genes: YP_536327.1
   Evidence: PMID 11932454

Genes: YP_536459.1, YP_536457.1, YP_536327.1

Subsystem: dTDP-D-olivose, dTDP-D-oliose and dTDP-D-mycarose biosynthesis